A KEGG organism pathway
Organism: Staphylococcus aureus subsp. aureus SA40 (CA-MRSA) (Prokaryotes > Bacteria > Bacilli > Staphylococcus)
Genes are placed on KEGG's reference pathway by orthology. The organism may not use every step.

## Genes
- tarO (SA40_0686): putative glycosyl transferase [K02851; EC 2.7.8.33, 2.7.8.35]
- icaA (SA40_2424): intercellular adhesion protein A [K11936; EC 2.4.1.-]
- icaD (SA40_2425): intercellular adhesion protein D [K21461]
- cysE (SA40_0468): serine acetyltransferase [K00640; EC 2.3.1.30]

This pathway is Exopolysaccharide biosynthesis - Staphylococcus aureus subsp. aureus SA40 (CA-MRSA).
KEGG pathway saus00543
Class: Metabolism > Glycan biosynthesis and metabolism

Extracellular polysaccharides or exopolysaccharides (EPS) are diverse macromolecules synthesized by microorganisms and secreted into the surrounding environment. Major parts of biofilms for bacterial communities are formed by exopolysaccharides, such as colonic acid, alginate, Psl polysaccharide, poly-N-acetyl-glucosamine and vibrio polysaccharide. Other examples of EPSs include amylovoran and stewartan in plant-pathogenic bacteria, as well as industrially used xanthan.
